reduced_model_S5 (LewisLabUCSD/iCHO3K): EXCHANGE/DEMAND/SINK
Organism: an organism or community that the file does not name
103 reactions and 36 genes.

reaction | equation | compartment | EC | gene rule | PMID
RIBFLVte: release of riboflavin into the portal blood. | atp c10h12n5o13p3 [cytosol] + h2o [cytosol] + riboflavin c17h20n4o6 [cytosol] => H+ [cytosol] + phosphate [cytosol] + adp c10h12n5o10p2 [cytosol] + riboflavin c17h20n4o6 [extracellular space] | several | - | Slc52a3 or Slc52a2 | -
FAOXC15ATPx: fatty-acid--CoA ligase (n-C19:1) | CoA + atp c10h12n5o13p3 + pristanic acid => diphosphate + amp c10h12n5o7p + pristanoyl-coa; 2,6,10,14-tetramethylpentadecanoyl-coa | peroxisome | - | Slc27a2 or Acsl1 | -
2MB2COAc: transport of 2-methylcrotonoyl-CoA into cytosol | trans-2-methylbut-2-enoyl-coa [mitochondrion] <=> trans-2-methylbut-2-enoyl-coa [cytosol] | several | - | Dbi | -
C51CPT1: production of tiglylcarnitine | l-carnitine + trans-2-methylbut-2-enoyl-coa <=> CoA + tiglyl carnitine; (e)-2-methylbut-2-enoyl carnitin | cytosol | - | Cpt1c or Cpt1a or Cpt1b | -
TIGCRNe: transport of tiglyl carnitine into the extra cellular fluid | tiglyl carnitine; (e)-2-methylbut-2-enoyl carnitin [cytosol] => tiglyl carnitine; (e)-2-methylbut-2-enoyl carnitin [extracellular space] | several | - | - | -
3HBCOARc: transport of (R)-3-hydroxybutanoyl-CoA into cytosol | (r)-3-hydroxybutanoyl-coa(4-) [mitochondrion] <=> (r)-3-hydroxybutanoyl-coa(4-) [cytosol] | several | - | Dbi | -
C4OHc: production of 3-hydroxybytyryl carnitinec | l-carnitine + (r)-3-hydroxybutanoyl-coa(4-) <=> CoA + 3-hydroxy butyryl carnitine | cytosol | - | Cpt1c or Cpt1a or Cpt1b | -
BCRNe: transport of 3-hydroxy butyryl carnitine into extra cellular space | 3-hydroxy butyryl carnitine [cytosol] => 3-hydroxy butyryl carnitine [extracellular space] | several | - | - | -
ADPCOACROT: production of adipoyl carnitine | l-carnitine + adipoyl-coa; 5-carboxypentanoyl-coa <=> CoA + adipoyl carnitine; 5-carboxypentanoyl carnitine | peroxisome | - | Crot | -
C6DCCACT: transport of adipoyl carnitine into cytosol | adipoyl carnitine; 5-carboxypentanoyl carnitine [peroxisome] <=> adipoyl carnitine; 5-carboxypentanoyl carnitine [cytosol] | several | - | Slc25a20 | -
C6DCc: production of adipoylcarnitine | l-carnitine + adipoyl-coa; 5-carboxypentanoyl-coa <=> CoA + adipoyl carnitine; 5-carboxypentanoyl carnitine | cytosol | - | Cpt1c or Cpt1a or Cpt1b | -
ADPCOAPTE: thioesterification of adipoyl coA for release into cytosol | h2o + adipoyl-coa; 5-carboxypentanoyl-coa => H+ + CoA + adipic acid; hexane-1,6-dioic acid | peroxisome | - | LOC100761464 | -
ADPACTD: transport into cytosol (diffusion) | adipic acid; hexane-1,6-dioic acid [peroxisome] <=> adipic acid; hexane-1,6-dioic acid [cytosol] | several | - | - | -
ADPACDAc: activation of adipic acid for formation of adipoyl carnitine | atp c10h12n5o13p3 + CoA + adipic acid; hexane-1,6-dioic acid => amp c10h12n5o7p + diphosphate + adipoyl-coa; 5-carboxypentanoyl-coa | cytosol | - | - | -
ALAALAPEPT1tc: transport of Alanylalanine by the apical PEPT1 amino acid transporters across the brush border cells of the enterocytes of the intestine and renal cells | H+ [extracellular space] + d-alanyl-d-alanine [extracellular space] => H+ [cytosol] + d-alanyl-d-alanine [cytosol] | several | - | Slc15a1 | -
ALAALACNc: Hydrolysis of Alanylalanine | h2o + d-alanyl-d-alanine => 2 l-alanine | cytosol | - | Cndp1 or Cndp2 | -
ALAyLATthc: transport of Alanine by y+LAT1 or y+LAT2 with co-transporter of h in small intestine and kidney | l-argininium(1+) [cytosol] + H+ [extracellular space] + l-alanine [extracellular space] => H+ [cytosol] + l-alanine [cytosol] + l-argininium(1+) [extracellular space] | several | - | (Slc3a2 and Slc7a6) or (Slc3a2 and Slc7a7) | -
ARACHFATPc: Uptake of arachidate by the enterocytes | atp c10h12n5o13p3 [cytosol] + CoA [cytosol] + arachidic acid [extracellular space] => amp c10h12n5o7p [cytosol] + diphosphate [cytosol] + arachidyl coenzyme a [cytosol] | several | - | Slc27a1 or Slc27a2 or Slc27a3 or Slc27a4 | -
BALABETAtc: transport of beta alanine into the intestinal cells by beta transport system | 2 sodium [extracellular space] + beta-alanine [extracellular space] + chloride [extracellular space] => beta-alanine [cytosol] + 2 sodium [cytosol] + chloride [cytosol] | several | - | Slc6a6 | -
C10OHc: production of 3-OHdecanoylcarnitinec | l-carnitine + (s)-3-hydroxydecanoyl-coa <=> CoA + 3-hydroxydecanoylcarnitine | cytosol | - | Cpt1c or Cpt1a or Cpt1b | -
DECCRNe: transport of 3-hydroxydecanoyl carnitine into extra cellular space | 3-hydroxydecanoylcarnitine [cytosol] => 3-hydroxydecanoylcarnitine [extracellular space] | several | - | - | -
C2tcx: transport of acetylcarnitine from peroxisomes to cytosol | o acetylcarnitine c9h17no4 [peroxisome] <=> o acetylcarnitine c9h17no4 [cytosol] | several | - | Slc25a20 | -
C30CPT1: production of propionylcarnitine | propanoyl-coa + l-carnitine <=> CoA + propionyl-carnitine | cytosol | - | Cpt1a or Cpt1b or Cpt1c | -
C40CPT1: production of butyrylcarnitine | l-carnitine + butanoyl-coa <=> CoA + butyryl carnitine | cytosol | - | Cpt1a or Cpt1b or Cpt1c | -
C4tmc: transport of bytyrylcarnitine into mitochondrial matrix | butyryl carnitine [cytosol] => butyryl carnitine [mitochondrion] | several | - | Slc25a20 | -
C4CRNCPT2: transport of butyryl carnitine in the mitochondrial matrix for final hydrolysis | CoA + butyryl carnitine => l-carnitine + butanoyl-coa | mitochondrion | - | Cpt2 | -
C80CPT1: production of octanoylcarnitine | l-carnitine + octenoyl coenzyme a <=> CoA + octanoyl carnitine | cytosol | - | Cpt1c or Cpt1a or Cpt1b | -
C9BRxtc: transport of dimethylnonanoylcarnitine from peroxisomes to cytosol | 4,8 dimethylnonanoyl carnitine [peroxisome] => 4,8 dimethylnonanoyl carnitine [cytosol] | several | - | Slc25a20 | -
DOCOSACT: activation of docosanoic acid for transport | atp c10h12n5o13p3 + CoA + behenate, docosanoate => amp c10h12n5o7p + diphosphate + docosanoyl coenzyme a | cytosol | - | Slc27a1 or Slc27a2 or Slc27a3 or Slc27a4 or Slc27a6 or Acsbg2 or LOC100773414 or Acsbg1 | -
GLNyLATthc: transport of Glutamine by y+LAT1 or y+LAT2 with co-transporter of h in small intestine and kidney | l-argininium(1+) [cytosol] + H+ [extracellular space] + l-glutamine [extracellular space] => H+ [cytosol] + l-glutamine [cytosol] + l-argininium(1+) [extracellular space] | several | - | (Slc3a2 and Slc7a6) or (Slc3a2 and Slc7a7) | -
GLYGLYPEPT1tc: transport of Glycyl-glycine by the apical PEPT1 amino acid transporters across the brush border cells of the enterocytes of the intestine and renal cells | glycylglycine c4h8n2o3 [extracellular space] => glycylglycine c4h8n2o3 [cytosol] | several | - | Slc15a1 | -
GLYGLYCNc: hydrolysis of glycylycine for uptake | h2o + glycylglycine c4h8n2o3 => 2 glycine | cytosol | - | Cndp1 or Cndp2 | -
PROGLYPRO1c: hydrolysis of glycylproline in the small intestine for cellular uptake | h2o + l-prolinylglycine <=> l-proline + glycine | cytosol | - | Pepd | -
GLYLEUPEPT1tc: transport of Glycylleucine by the apical PEPT1 amino acid transporters across the brush border cells of the enterocytes of the intestine and renal cells | H+ [extracellular space] + glycylleucine [extracellular space] => H+ [cytosol] + glycylleucine [cytosol] | several | - | Slc15a1 | -
GLYLEUHYDROc: hydrolysis of Glycylleucine in the small intestine for cellular uptake | h2o + glycylleucine => glycine + l-leucine | cytosol | 3.4.11.2 | Dpep1 or Cndp2 | -
34DHPHELAT1tc: transport of 3,4-Dihydroxy-L-phenylalanine by LAT1 in association with 4F2hc, across the apical surface of the membranes. | l-leucine [cytosol] + 3,4-dihydroxy-l-phenylalanine; L-Dopa [extracellular space] => 3,4-dihydroxy-l-phenylalanine; L-Dopa [cytosol] + l-leucine [extracellular space] | several | - | Slc7a5 and Slc3a2 | -
LEUyLAThtc: transport of Leucine by y+LAT1 or y+LAT2 with co-transporter of h in small intestine and kidney | l-argininium(1+) [cytosol] + H+ [extracellular space] + l-leucine [extracellular space] => H+ [cytosol] + l-leucine [cytosol] + l-argininium(1+) [extracellular space] | several | - | (Slc3a2 and Slc7a6) or (Slc3a2 and Slc7a7) | -
LEULEULAPc: hydrolysis of Leucylleucine in the small intestine for cellular uptake | h2o + leucylleucine <=> 2 l-leucine | cytosol | 3.4.13 | Lap3 | -
GLYPROPEPT1tc: transport of Glycylproline by the apical PEPT1 amino acid transporters across the brush border cells of the enterocytes of the intestine and renal cells | H+ [extracellular space] + glycylproline [extracellular space] => H+ [cytosol] + glycylproline [cytosol] | several | - | Slc15a1 | -
GLYPROPRO1c: hydrolysis of Prolylglycine in the small intestine for cellular uptake | h2o + glycylproline => l-proline + glycine | cytosol | 3.4.13.18 | Pepd | -
GLYSARPEPT1tc: Transport of Glycylsarcosine by the apical PEPT1 amino acid transporters across the brush border cells of the enterocytes of the intestine, renal cells and brain. | H+ [extracellular space] + glycylsarcosine [extracellular space] => H+ [cytosol] + glycylsarcosine [cytosol] | several | - | Slc15a1 | -
GLYSARCNc: Hydrolysis of glycylsarcosine for uptake | h2o + glycylsarcosine => glycine + sarcosine c3h7no2 | cytosol | - | Tpp1 | -
HDDACBP: transport of (S)-3-Hydroxydodecanoyl-CoA from mitochondria into the cytosol | (s)-3-hydroxydodecanoyl-coa [mitochondrion] <=> (s)-3-hydroxydodecanoyl-coa [cytosol] | several | - | Dbi | -
C12OHc: production of 3-OHdodecanoylcarnitinec | l-carnitine + (s)-3-hydroxydodecanoyl-coa <=> CoA + 3-hydroxydodecanoylcarnitine | cytosol | - | Cpt1c or Cpt1a or Cpt1b | -
DDCRNe: transport of 3-hydroxydodecanoyl carnitine into extra cellular space | 3-hydroxydodecanoylcarnitine [cytosol] => 3-hydroxydodecanoylcarnitine [extracellular space] | several | - | - | -
HDECAACBP: transport of 3-hydroxyhexadecanoylcoa from mitochondria into the cytosol | 3-hydroxyhexadecanoylcoa [mitochondrion] <=> 3-hydroxyhexadecanoylcoa [cytosol] | several | - | Dbi | -
C16OHc: production of 3-hydroxyhexadecanoylcarnitinec | l-carnitine + 3-hydroxyhexadecanoylcoa <=> CoA + 3-hydroxyhexadecanoylcarnitine | cytosol | - | Cpt1a or Cpt1b or Cpt1c | -
HEXDCRNe: transport of 3-hydroxyhexadecanoyl carnitine into extra cellular space | 3-hydroxyhexadecanoylcarnitine [cytosol] => 3-hydroxyhexadecanoylcarnitine [extracellular space] | several | - | - | -
HISyLATtc: Transport of L-Histidine by y+LAT1 or y+LAT2 transporters in small intestine and kidney | l-argininium(1+) [cytosol] + sodium [extracellular space] + l-histidine [extracellular space] => l-histidine [cytosol] + sodium [cytosol] + l-argininium(1+) [extracellular space] | several | - | (Slc3a2 and Slc7a6) or (Slc7a7 and Slc3a2) | -
HISyLATthc: Transport of Histidine by y+LAT1 or y+LAT2 with co-transporter of h in small intestine and kidney | l-argininium(1+) [cytosol] + H+ [extracellular space] + l-histidine [extracellular space] => H+ [cytosol] + l-histidine [cytosol] + l-argininium(1+) [extracellular space] | several | - | (Slc3a2 and Slc7a6) or (Slc7a7 and Slc3a2) | -
HTDCACBP: transport of (S)-3-Hydroxytetradecanoyl-CoA from mitochondria into the cytosol | (s)-3-hydroxytetradecanoyl-coa [mitochondrion] <=> (s)-3-hydroxytetradecanoyl-coa [cytosol] | several | - | Dbi | -
C14OHc: production of 3-hydroxytetradecanoylcarnitine | l-carnitine + (s)-3-hydroxytetradecanoyl-coa <=> CoA + 3-hydroxy-tetradecanoyl carnitine | cytosol | - | Cpt1c or Cpt1a or Cpt1b | -
HTDCRNe: transport of 3-hydroxy-tetradecanoyl carnitine into extra cellular space | 3-hydroxy-tetradecanoyl carnitine [cytosol] => 3-hydroxy-tetradecanoyl carnitine [extracellular space] | several | - | - | -
IVCOAACBP: transport of Isovaleryl-CoA from mitochondria into cytosol | isovaleryl-coa [mitochondrion] => isovaleryl-coa [cytosol] | several | - | Dbi | -
C50CPT1: production of isovalerylcarnitine | l-carnitine + isovaleryl-coa <=> CoA + isovaleryl carnitine | cytosol | - | Cpt1c or Cpt1a or Cpt1b | -
IVCRNe: transport of isovaleryl carnitine into the extra cellular space | isovaleryl carnitine [cytosol] => isovaleryl carnitine [extracellular space] | several | - | - | -
LEULEUPEPT1tc: transport of Leucylleucine by the apical PEPT1 amino acid transporters across the brush border cells of the enterocytes of the intestine and renal cells | H+ [extracellular space] + leucylleucine [extracellular space] => H+ [cytosol] + leucylleucine [cytosol] | several | - | Slc15a1 | -
LINOFATPtc: uptake of linoleic acid by the enterocytes | atp c10h12n5o13p3 [cytosol] + CoA [cytosol] + Linoleic Acid [extracellular space] => amp c10h12n5o7p [cytosol] + diphosphate [cytosol] + linoleic coenzyme a [cytosol] | several | - | Slc27a4 | -
MCD: Malonyl-CoA Decarboxylase cytoplasmic | H+ + malonyl coa c24h33n7o19p3s => co2 + acetyl-coa | cytosol | 4.1.1.9 | Mlycd | -
METyLATthc: transport of Methionine by y+LAT1 or y+LAT2 with co-transporter of h in small intestine and kidney | l-argininium(1+) [cytosol] + H+ [extracellular space] + l-methionine [extracellular space] => H+ [cytosol] + l-methionine [cytosol] + l-argininium(1+) [extracellular space] | several | - | (Slc3a2 and Slc7a6) or (Slc3a2 and Slc7a7) | -
OCT11EFATP: uptake of vaccenic acid by cells | atp c10h12n5o13p3 [cytosol] + CoA [cytosol] + vaccenic acid [extracellular space] => amp c10h12n5o7p [cytosol] + diphosphate [cytosol] + cis-vaccenoyl CoA [cytosol] | several | - | Slc27a1 or Slc27a2 or Slc27a3 or Slc27a4 or Slc27a5 or Slc27a6 | -
OLEICFATPtc: uptake of octadecenoate by the enterocytes | atp c10h12n5o13p3 [cytosol] + CoA [cytosol] + octadecenoate (n-c18:1) [extracellular space] => amp c10h12n5o7p [cytosol] + diphosphate [cytosol] + octadecenoyl-coa (n-c18:1coa) [cytosol] | several | - | Slc27a4 | -
PALFATPtc: uptake of Hexadecanoate by the enterocytes | atp c10h12n5o13p3 [cytosol] + CoA [cytosol] + hexadecanoate (n-c16:0) [extracellular space] => amp c10h12n5o7p [cytosol] + diphosphate [cytosol] + palmitoyl-coa (n-c16:0coa) [cytosol] | several | 6.2.1.3 | Slc27a4 | -
PHEyLATthc: transport of Phenylalanine by y+LAT1 or y+LAT2 with co-transporter of h in small intestine and kidney | l-argininium(1+) [cytosol] + H+ [extracellular space] + l-phenylalanine [extracellular space] => H+ [cytosol] + l-phenylalanine [cytosol] + l-argininium(1+) [extracellular space] | several | - | (Slc3a2 and Slc7a6) or (Slc3a2 and Slc7a7) | -
PRISTCOAtcx: transport of pristanoylcoa from cytosol to peroxisomes. | atp c10h12n5o13p3 [cytosol] + h2o [cytosol] + pristanoyl-coa; 2,6,10,14-tetramethylpentadecanoyl-coa [cytosol] => H+ [cytosol] + phosphate [cytosol] + adp c10h12n5o10p2 [cytosol] + pristanoyl-coa; 2,6,10,14-tetramethylpentadecanoyl-coa [peroxisome] | several | - | Abcd3 or Abcd4 | -
PROGLYPEPT1tc: transport of Prolylglycine by the apical PEPT1 amino acid transporters across the brush border cells of the enterocytes of the intestine and renal cells | H+ [extracellular space] + l-prolinylglycine [extracellular space] => H+ [cytosol] + l-prolinylglycine [cytosol] | several | - | Slc15a1 | -
RTOTAL2FATPc: uptake of Rtotal2 by enterocytes | atp c10h12n5o13p3 [cytosol] + CoA [cytosol] + r total 2 position [extracellular space] => amp c10h12n5o7p [cytosol] + diphosphate [cytosol] + rtotal2coa c [cytosol] | several | - | Slc27a4 | -
RTOTAL3FATPc: uptake of Rtotal3 by enterocytes | atp c10h12n5o13p3 [cytosol] + CoA [cytosol] + r total 3 position [extracellular space] => amp c10h12n5o7p [cytosol] + diphosphate [cytosol] + rtotal3coa c [cytosol] | several | - | Slc27a4 | -
RTOTALFATPc: uptake of Rtotal by enterocytes | atp c10h12n5o13p3 [cytosol] + CoA [cytosol] + rtotal c [extracellular space] => amp c10h12n5o7p [cytosol] + diphosphate [cytosol] + rtotalcoa c [cytosol] | several | - | Slc27a4 | -
SBCOAACOTx: thioesterification of suberyl coa for release into cytosol | h2o + suberyl-coa; octadioyl-coa => H+ + CoA + suberic acid | peroxisome | - | LOC100761464 | -
SUBEACTD: transport of suberic acid into cytosol (diffusion) | suberic acid [peroxisome] <=> suberic acid [cytosol] | several | - | - | -
SUBERICACT: activation of suberic acid for formation of suberyl carnitine | atp c10h12n5o13p3 + CoA + suberic acid => amp c10h12n5o7p + diphosphate + suberyl-coa; octadioyl-coa | cytosol | - | - | -
C8DCc: production of suberylcarnitine | suberyl-coa; octadioyl-coa + l-carnitine <=> CoA + suberyl carnitine; octanedioyl carnitine | cytosol | - | Cpt1c or Cpt1a or Cpt1b | -
SUBERCACT: transport of suberyl carnitine into cytosol | suberyl carnitine; octanedioyl carnitine [peroxisome] <=> suberyl carnitine; octanedioyl carnitine [cytosol] | several | - | Slc25a20 | -
SCP21cx: transport of phytanoylcoa from cytosol to peroxisomes. | atp c10h12n5o13p3 [cytosol] + h2o [cytosol] + phytanoyl-coa(4-) [cytosol] => H+ [cytosol] + phosphate [cytosol] + adp c10h12n5o10p2 [cytosol] + phytanoyl-coa(4-) [peroxisome] | several | - | Abcd3 | -
SEBCOACROT: production of sebacoyl carnitine | l-carnitine + sebacoyl coenzyme a <=> CoA + sebacoyl carnitine; decanedioyl carnitin | peroxisome | - | Crot | -
C10DCCACT: transport of sebacoyl carnitine into cytosol | sebacoyl carnitine; decanedioyl carnitin [peroxisome] <=> sebacoyl carnitine; decanedioyl carnitin [cytosol] | several | - | Slc25a20 | -
C10DCc: production of sebacoylcarnitine | l-carnitine + sebacoyl coenzyme a <=> CoA + sebacoyl carnitine; decanedioyl carnitin | cytosol | - | Cpt1c or Cpt1a or Cpt1b | -
SEBCOAPET: thioesterification of sebacoylcoa for release into cytosol | h2o + sebacoyl coenzyme a => H+ + CoA + sebacicacid | peroxisome | - | LOC100761464 | -
SEBACIDTD: transport of sebacic acid into cytosol (diffusion) | sebacicacid [peroxisome] <=> sebacicacid [cytosol] | several | - | - | -
SEBACACT: activation of sebacic acidd | atp c10h12n5o13p3 + CoA + sebacicacid => amp c10h12n5o7p + diphosphate + sebacoyl coenzyme a | cytosol | - | - | -
SUBERCROT: production of suberyl carnitine | l-carnitine + suberyl-coa; octadioyl-coa <=> CoA + suberyl carnitine; octanedioyl carnitine | peroxisome | - | Crot | -
SUCCCROT: production of succinyl carnitine | l-carnitine + succinyl-coa <=> CoA + succinyl carnitine | peroxisome | - | Crot | -
C4DCCACT: transport of succinyl carnitine into cytosol | succinyl carnitine [peroxisome] <=> succinyl carnitine [cytosol] | several | - | Slc25a20 | -
SUCCOAPET: thioesterification of succinyl coa for release into cytosol | h2o + succinyl-coa => H+ + CoA + succinate | peroxisome | 3.1.2.3 | LOC100773433 or LOC100761464 | -
Boundary reactions, cytosol, leaves the system: beta-tocopherol; 2-keto-3-deoxy-d-glycero-d-galactononic acid; phytosphingosine-1-phosphate; indole-5,6-quinone; dna 5-methylcytosine.
Boundary reactions, endoplasmic reticulum, leaves the system: deacylated-(phosphoethanolaminyl-dimannosyl),(phosphoethanolaminyl)-mannosyl-glucosaminyl-acylphosphatidylinositol; deacylated-glycophosphatidylinositol (gpi)-anchored protein; ethanolamine phosphate c2h7no4p; ({[(mannosyl),(phosphoethanolaminyl)]-dimannosyl},{phosphoethanolaminyl})-mannosyl-glucosaminyl-acylphosphatidylinositol-protein (m4b).
Boundary reactions, Golgi apparatus, leaves the system: (gal)1 (glcnac)1 (man)1 (ser/thr)1; (gal)2 (glcnac)2 (man)1 (ser/thr)1.
Boundary reactions, endoplasmic reticulum, both ways: protein-linked serine or threonine residue (o-glycosylation site).
Boundary reactions, extracellular space, both ways: 3-hydroxy tetradecenoyl-7-carnitine; 3-Hydroxysuberic acid; (gal)1 (galnac)1 (glcnac)1 (ser/thr)1.
Boundary reactions, nucleus, leaves the system: ganglioside gm1.
Boundary reactions, lysosome, leaves the system: gd3.
Boundary reactions, mitochondrion, leaves the system: cob ii alamin c62h88con13o14p.

Genes: Slc7a5, Slc3a2, Slc52a3, Slc52a2, Slc27a2, Acsl1, Dbi, Crot, LOC100761464, Cndp1, Cndp2, Slc15a1, Slc7a6, Slc7a7, Slc27a1, Slc27a3, Slc27a4, Slc6a6, Cpt1c, Cpt1a, Cpt1b, Slc25a20, Cpt2, Slc27a6, Acsbg2, LOC100773414, Acsbg1, Dpep1, Pepd, Tpp1, Lap3, Mlycd, Slc27a5, Abcd3, Abcd4, LOC100773433